One subsystem of Path2Models BMID000000142553, a genome-scale metabolic model of Emticicia oligotrophica (strain DSM 17448 / GPTSA100-15): 17 reactions and 13 genes.
The model assigns no subsystems; reactions are grouped by the KEGG pathway of their KEGG reaction, so a group may be only a fragment of its pathway. Arrows are two-way because the pipeline did not curate directions.

reaction | equation | compartment | EC | gene rule | PMID
Acetyl-CoA:acetyl-CoA C-acetyltransferase | CoA + acetoacetyl-CoA(4-) ⇌ 2 acetyl-CoA(4-) | intracellular | 2.3.1.16, 2.3.1.9 | Emtol_1344 or Emtol_4121 | -
1-Deoxy-D-xylulose-5-phosphate pyruvate-lyase (carboxylating) | H(+) + pyruvate + D-glyceraldehyde 3-phosphate ⇌ CO(2) + 1-deoxy-D-xylulose 5-phosphate(2-) | intracellular | 2.2.1.7 | Emtol_2317 | -
1-Deoxy-D-xylulose-5-phosphate isomeroreductase | H(+) + NADPH + 1-deoxy-D-xylulose 5-phosphate(2-) ⇌ 2-C-methyl-D-erythritol 4-phosphate(2-) + NADP(+) | intracellular | 1.1.1.267 | Emtol_1615 | -
CTP: 2-C-Methyl-D-erythritol 4-phosphate cytidylyltransferase | H(+) + diphosphate(3-) + 4-CDP-2-C-methyl-D-erythritol(2-) ⇌ H(+) + 2-C-methyl-D-erythritol 4-phosphate(2-) + CTP(3-) | intracellular | 2.7.7.60 | Emtol_3906 | -
dimethyallyl diphosphate:NADP+ oxidoreductase | Dimethylallyl diphosphate + H2O + NADP(+) ⇌ H(+) + NADPH + 1-hydroxy-2-methyl-2-(E)-butenyl 4-diphosphate | intracellular | 1.17.1.2 | Emtol_0912 | -
(E)-4-hydroxy-3-methylbut-2-en-1-yl-diphosphate:oxidized ferredoxin oxidoreductase (hydrating) | H(+) + 2-C-methyl-D-erythritol 2,4-cyclic diphosphate(2-) + 2 reduced ferredoxin ⇌ 2 oxidized ferredoxin + H2O + 1-hydroxy-2-methyl-2-(E)-butenyl 4-diphosphate | intracellular | 1.17.7.1 | Emtol_4104 | -
R08210 | Dimethylallyl diphosphate + H2O + NAD(+) ⇌ H(+) + NADH(2-) + 1-hydroxy-2-methyl-2-(E)-butenyl 4-diphosphate | intracellular | 1.17.1.2 | Emtol_0912 | -
isopentenyl-diphosphate:NAD(P)+ oxidoreductase | H2O + NADP(+) + Isopentenyl diphosphate ⇌ H(+) + NADPH + 1-hydroxy-2-methyl-2-(E)-butenyl 4-diphosphate | intracellular | 1.17.1.2 | Emtol_0912 | -
isopentenyl-diphosphate:NAD+ oxidoreductase | H2O + NAD(+) + Isopentenyl diphosphate ⇌ H(+) + NADH(2-) + 1-hydroxy-2-methyl-2-(E)-butenyl 4-diphosphate | intracellular | 1.17.1.2 | Emtol_0912 | -
ATP:4-(Cytidine 5'-diphospho)-2-C-methyl-D-erythritol 2-phosphotransferase | H(+) + 4-CDP-2-C-methyl-D-erythritol 2-phosphate + ADP ⇌ 4-CDP-2-C-methyl-D-erythritol(2-) + ATP | intracellular | 2.7.1.148 | Emtol_1618 | -
2-Phospho-4-(cytidine 5'-diphospho)-2-C-methyl-D-erythritol CMP-lyase (cyclizing) | 4-CDP-2-C-methyl-D-erythritol 2-phosphate ⇌ 2-C-methyl-D-erythritol 2,4-cyclic diphosphate(2-) + CMP | intracellular | 4.6.1.12 | Emtol_2877 | -
Isopentenyl-diphosphate delta3-delta2-isomerase | Dimethylallyl diphosphate ⇌ Isopentenyl diphosphate | intracellular | 5.3.3.2 | Emtol_1667 | -
GPPSYN-RXN | Dimethylallyl diphosphate + Isopentenyl diphosphate ⇌ Geranyl diphosphate + diphosphate(3-) | intracellular | 2.5.1.1, 2.5.1.10, 2.5.1.29 | Emtol_1469 | -
Geranyl-diphosphate:isopentenyl-diphosphate geranyltrans-transferase | Geranyl diphosphate + Isopentenyl diphosphate ⇌ diphosphate(3-) + Farnesyl diphosphate | intracellular | 2.5.1.1, 2.5.1.10, 2.5.1.29 | Emtol_1469 | -
(2E,6E)-farnesyl-diphosphate:isopentenyl-diphosphate cistransferase (adding 8 isopentenyl units) | Farnesyl diphosphate + 8 Isopentenyl diphosphate ⇌ 8 diphosphate(3-) + Undecaprenyl diphosphate | intracellular | 2.5.1.31 | Emtol_1789 | -
trans,trans-Farnesyl-diphosphate:isopentenyl-diphosphate farnesyltranstransferase | Farnesyl diphosphate + Isopentenyl diphosphate ⇌ diphosphate(3-) + Geranylgeranyl diphosphate | intracellular | 2.5.1.29 | Emtol_1469 | -
(2E,6E)-farnesyl-diphosphate:isopentenyl-diphosphate farnesyltranstransferase (adding 5 isopentenyl units) | Farnesyl diphosphate + 5 Isopentenyl diphosphate ⇌ 5 diphosphate(3-) + all-trans-Octaprenyl diphosphate | intracellular | 2.5.1.90 | Emtol_3079 | -

Subsystem: Terpenoid backbone biosynthesis